Lreu_LR4 (Lactobacillus_reuteri_MM41A_GEM), a genome-scale metabolic model of Limosilactobacillus reuteri: subsystems with one or two reactions
The model file names no subsystems; reactions are grouped by the subsystem or pathway that their identifiers have in BiGG, VMH, KEGG or MetaCyc, so a group may be only a fragment of its pathway.

Transport of unknown mechanism
- 4-Aminobenzoate [cytosol] <-> 4-Aminobenzoate [extracellular space]. 4 Aminobenzoate mitochondrial transport via diffusion, no gene assigned.

Valine, leucine, and isoleucine metabolism
- 2-Oxobutanoate + H+ + Pyruvate -> (S)-2-Aceto-2-hydroxybutanoate + CO2 in the cytosol. 2-aceto-2-hydroxybutanoate synthase (EC 2.2.1.6), encoded by (b3670_missing and DKZ21_06450) or (b0077_missing and b0078_missing).
- H+ + 2 Pyruvate -> (S)-2-Acetolactate + CO2 in the cytosol. Acetolactate synthase (EC 2.2.1.6), encoded by (LLMG_RS06470_missing or LLMG_RS06480_missing or LLMG_RS06485_missing or DKZ21_06450) or ((b0077_missing and b0078_missing) or (b3670_missing and DKZ21_06450)).

Carbohydrate Metabolism
- (S)-2-Acetolactate + H+ -> R Acetoin + CO2 in the cytosol. Acetolactate decarboxylase (EC 4.1.1.5), encoded by LLMG_RS07390_missing or DKZ21_06455.
- ATP + Undecaprenol -> ADP + H+ + Undecaprenyl phosphate in the cytosol. undecaprenol kinase, encoded by DKZ21_06710.

Riboflavin metabolism
- FMN + H2O -> Phosphate + Riboflavin in the cytosol. Acid phosphatase (FMN) (EC 3.1.3.102, 3.1.3.2), encoded by b0446_missing or b3812_missing or DKZ21_05660.

Nucleotides and nucleic acids
- ATP + Deoxycytidine <-> ADP + DCMP + H+ in the cytosol. Deoxycytidine kinase (EC 2.7.1.145, 2.7.1.213, 2.7.1.74), encoded by DKZ21_00970.
- ATP + Deoxyinosine -> ADP + DIMP in the cytosol. Deoxyinosine kinase, encoded by DKZ21_06935 or DKZ21_08395.

Vitamins and Cofactor Biosynthesis
- adenosyl-cobyric acid + 1-Aminopropan-2-ol + ATP <-> Adenosyl cobinamide + ADP + H+ + Phosphate in the cytosol. Adenosylcobinamide-phosphate synthase (EC 6.3.1.10), encoded by DKZ21_04375.
- D-4'-Phosphopantothenate + CTP + L-Cysteine -> N-((R)-4-Phosphopantothenoyl)-L-cysteine + CDP + H+ + Phosphate in the cytosol. Phosphopantothenate-cysteine ligase (EC 6.3.2.5), encoded by DKZ21_01485.

Thiamine metabolism
- 5-amino-1-(5-phospho-D-ribosyl)imidazole + H2O -> 4-Amino-5-hydroxymethyl-2-methylpyrimidine + Glycolaldehyde + 0.5 O2 + Phosphate in the cytosol. 4 amino 5 hydroxymethyl 2 methylpyrimidine synthetase, encoded by lp_3492_missing or lp_1072_missing or DKZ21_10715.
- ATP + Thiamin -> AMP + H+ + Thiamine diphosphate in the cytosol. Thiamine diphosphokinase (EC 2.7.6.2), encoded by DKZ21_01525.

IMP Biosynthesis
- 5-amino-1-(5-phospho-D-ribosyl)imidazole + CO2 -> 5-amino-1-(5-phospho-D-ribosyl)imidazole-4-carboxylate + H+ in the cytosol. Phosphoribosylaminoimidazole carboxylase (EC 4.1.1.21), encoded by (DKZ21_06465 and DKZ21_06460) or (DKZ21_01795 and DKZ21_06460).

1 2 Propanediol Catabolism
- Nicotinamide adenine dinucleotide + 1-Propanol <-> H+ + Nicotinamide adenine dinucleotide - reduced + Propanal in the cytosol. alcohol dehydrogenase (propanol) (EC 1.1.1.1, 1.1.1.2, 1.1.1.202), encoded by DKZ21_05450 or DKZ21_04435.

Peptidoglycan biosynthesis
- N-Acetyl-D-muramoyl-L-alanine + H2O -> N-Acetyl-D-muramoate + L-Alanine in the cytosol. N-acetylmuramoyl-L-alanine amidase (EC 3.5.1.28), encoded by DKZ21_10820 or DKZ21_01995.

Coenzymes and prosthetic groups
- 2-Demethylmenaquinone 7 + S-Adenosyl-L-methionine + Nicotinamide adenine dinucleotide phosphate - reduced -> S-Adenosyl-L-homocysteine + Menaquinol 7 + Nicotinamide adenine dinucleotide phosphate in the cytosol. S-adenosylmethione:2-demthylmenaquinone methyltransferase (menaquinone 7), encoded by DKZ21_10930.

ATP-driven transport
- L-Arginine [extracellular space] + ATP [cytosol] + H2O [cytosol] -> ADP [cytosol] + L-Arginine [cytosol] + H+ [cytosol] + Phosphate [cytosol]. L-arginine transport via ABC system (EC 3.6.3.21), encoded by DKZ21_06760 or DKZ21_06765.

Biomass and maintenance functions
- ATP + H2O -> ADP + H+ + Phosphate in the cytosol. ATP maintenance requirement (EC 3.6.1.15, 3.6.1.3, 3.6.1.5, 3.6.1.8, 3.6.3.1, 3.6.3.10, 3.6.3.11, 3.6.3.12, 3.6.3.14, 3.6.3.15, 3.6.3.16, 3.6.3.17, 3.6.3.18, 3.6.3.19, 3.6.3.2, 3.6.3.20, 3.6.3.21, 3.6.3.22, 3.6.3.23, 3.6.3.24, 3.6.3.25, 3.6.3.26, 3.6.3.27, 3.6.3.28, 3.6.3.29, 3.6.3.3, 3.6.3.30, 3.6.3.31, 3.6.3.32, 3.6.3.33, 3.6.3.34, 3.6.3.35, 3.6.3.36, 3.6.3.37, 3.6.3.38, 3.6.3.39, 3.6.3.4, 3.6.3.40, 3.6.3.41, 3.6.3.42, 3.6.3.43, 3.6.3.44, 3.6.3.46, 3.6.3.47, 3.6.3.48, 3.6.3.49, 3.6.3.5, 3.6.3.50, 3.6.3.51, 3.6.3.52, 3.6.3.53, 3.6.3.54, 3.6.3.6, 3.6.3.7, 3.6.3.8, 3.6.3.9, 3.6.4.1, 3.6.4.10, 3.6.4.11, 3.6.4.12, 3.6.4.13, 3.6.4.2, 3.6.4.3, 3.6.4.4, 3.6.4.5, 3.6.4.6, 3.6.4.7, 3.6.4.8, 3.6.4.9), encoded by b0650_missing or DKZ21_01515.

Transport, Inner Membrane
- Cellobiose [extracellular space] + Phosphoenolpyruvate [cytosol] -> 6-Phospho-beta-D-glucosyl-(1,4)-D-glucose [cytosol] + Pyruvate [cytosol]. Cellobiose transport via PEPPyr PTS, encoded by (((DKZ21_08925 and LLMG_RS02230_missing and LLMG_RS02225_missing and LLMG_RS02240_missing and DKZ21_07150) or (DKZ21_08925 and DKZ21_07150)) or ((DKZ21_08920 and b2715_missing and b2415_missing) or (b1737_missing and b1738_missing and b1736_missing and DKZ21_08920 and b2415_missing))) or ((((lp_3008_missing and lp_3009_missing and lp_3010_missing) or (lp_2780_missing and lp_2781_missing)) and DKZ21_08925 and DKZ21_07150) or (DKZ21_08925 and DKZ21_07150)).

Benzoate degradation
- 4-Carboxymuconolactone -> 5-Oxo-4,5-dihydrofuran-2-acetate + CO2 + H+ in the cytosol. 4 carboxymuconolactone decarboxylase (EC 4.1.1.44), encoded by LLMG_RS11185_missing or DKZ21_09540.

Membrane bioenergetics
- 2 H+ [cytosol] + Menaquinol 7 [cytosol] + 0.5 O2 [cytosol] -> H2O [cytosol] + 2 H+ [extracellular space] + Menaquinone 7 [cytosol]. Menaquinol oxidase  71 protons, encoded by ((LLMG_RS09325_missing and DKZ21_05170 and DKZ21_05165 and DKZ21_05180) or ((DKZ21_05165 and DKZ21_05170) and lp_1128_missing and DKZ21_05180)) or (LAR_RS02690_missing or DKZ21_05170 or DKZ21_05165 or DKZ21_05180). Closed in the default model.
- H+ + Menaquinone 7 + Nicotinamide adenine dinucleotide - reduced -> Menaquinol 7 + Nicotinamide adenine dinucleotide in the cytosol. NADH dehydrogenase  Menaquinone 7  no proton, encoded by (DKZ21_05185 or LLMG_RS08715_missing) or (DKZ21_05185 or lp_1069_missing). Closed in the default model.

Folate biosynthesis
- Dihydroneopterin [default] -> 2 Amino 4 hydroxy 6 hydroxymethyl 7 8 dihydropteridine [cytosol] + Glycolaldehyde [cytosol]. dihydroneopterin aldolase, encoded by DKZ21_07855.

Amino acids and related molecules
- N Formyl L methionine + H2O -> Formate + L-Methionine in the cytosol. Formylmethionine deformylase (EC 3.5.1.31), encoded by DKZ21_00925 or DKZ21_02935.
- H2O + S-Ribosyl-L-homocysteine -> L-Homocysteine + D-Ribose in the cytosol. ribosylhomocysteinase (EC 4.4.1.21), encoded by DKZ21_09105.

Cholesterol metabolism
- Farnesyl diphosphate + Isopentenyl diphosphate -> Geranylgeranyl diphosphate + Diphosphate in the cytosol. farnesyltranstransferase (EC 2.5.1.29), encoded by DKZ21_01450 or DKZ21_10770.
- Coenzyme A + H+ + Hydroxymethylglutaryl CoA <-> Acetoacetyl-CoA + Acetyl-CoA + H2O in the cytosol. Hydroxymethylglutaryl CoA synthase (EC 2.3.3.10), encoded by DKZ21_03110.

Teichoic acid biosynthesis
- CTP + Glycerol 3-phosphate + H+ -> CDPglycerol + Diphosphate in the cytosol. glycerol-3-phosphate cytidylyltransferase (EC 2.7.7.39), encoded by DKZ21_07875.
- all-trans-Hexaprenyl diphosphate + Isopentenyl diphosphate -> All-trans-Heptaprenyl diphosphate + Diphosphate in the cytosol. trans-hexaprenyltranstransferase (EC 2.5.1.-), encoded by DKZ21_10770.

Galactose metabolism
- Alpha-D-Galactose 1-phosphate + H+ + UTP <-> Diphosphate + UDPgalactose in the cytosol. Galactose 1 phosphate uridylyltransferase (EC 2.7.7.10, 2.7.7.64), encoded by DKZ21_02540.
- H2O [cytosol] + Raffinose [default] -> D-Galactose [cytosol] + Sucrose [default]. Raffinose galactohydrolase (EC 3.2.1, 3.2.1.22), encoded by DKZ21_03245.

Lipopolysaccharide Biosynthesis / Recycling
- Glucosyl-inner core oligosaccharide lipid A + UDPglucose -> Galactosyl-glucosyl-inner core oligosaccharide lipid A + H+ + UDP in the cytosol. Galactosyltransferase I (LPS core synthesis), encoded by DKZ21_02165.
- Glucosyl-O-acetyl-rhamanosyl-N-acetylglucosamyl-undecaprenyl diphosphate + UDP-D-galacto-1,4-furanose -> Galactofuranosyl-glucosyl-O-acetyl-rhamanosyl-N-acetylglucosamyl-undecaprenyl diphosphate + H+ + UDP in the cytosol. Galactofuranosyltransferase (LPS O16 antigen biosynthesis), encoded by DKZ21_02170.

Glutamate metabolism
- ATP + L-Glutamate + Ammonium -> ADP + L-Glutamine + H+ + Phosphate in the cytosol. Glutamine synthetase (EC 6.3.1.2), encoded by DKZ21_01035.
- L-Glutamine + H2O -> L-Glutamate + Ammonium in the cytosol. Glutaminase (EC 1.4.1.13, 1.4.7.1, 3.5.1.2, 3.5.1.38, 4.3.3.6, 6.3.4.2, 6.3.5.2, 6.3.5.4, 6.3.5.5), encoded by b0485_missing or DKZ21_09595.

Putative Transporters
- 4-Aminobutanoate [cytosol] + L-Glutamate [default] <-> 4-Aminobutanoate [extracellular space] + L-Glutamate [cytosol]. 4-aminobutyrate/glutamate antiport, encoded by LLMG_RS05965_missing.

Glyoxylate Metabolism
- ATP + (R)-Glycerate -> 3-Phospho-D-glycerate + ADP + H+ in the cytosol. glycerate kinase (EC 2.7.1.31), encoded by DKZ21_02895.

Histidine metabolism
- H+ + L-Histidine -> CO2 + Histamine in the cytosol. histidine decarboxylase (EC 4.1.1.22, 4.1.1.28), encoded by DKZ21_02240.
- ATP + Alpha-D-Ribose 5-phosphate <-> AMP + H+ + 5-Phospho-alpha-D-ribose 1-diphosphate in the cytosol. Phosphoribosylpyrophosphate synthetase (EC 2.7.6.1), encoded by (DKZ21_06140 or LLMG_RS10225_missing) or (DKZ21_06140 or DKZ21_02835).

Starch and sucrose metabolism
- H2O + Maltose -> 2 D-Glucose in the cytosol. alpha-glucosidase (EC 3.2.1.20), encoded by DKZ21_10245.
- Maltose + Phosphate <-> Beta D Glucose 1 phosphate + D-Glucose in the cytosol. Maltose phosphorylase (EC 2.4.1.8), encoded by ((DKZ21_06570 or LLMG_RS02310_missing) or (DKZ21_06570 or lp_0028_missing or lp_1730_missing or lp_3530_missing)) or (DKZ21_06570 or DKZ21_08460).

Nicotinate and nicotinamide metabolism
- H+ + Nicotinate + 5-Phospho-alpha-D-ribose 1-diphosphate -> Nicotinate D-ribonucleotide + Diphosphate in the cytosol. NAPRTase (rev) (EC 2.4.2.11), encoded by DKZ21_07355 or DKZ21_04575.

Aromatic Compounds Degradation, Nicotinic acid pathway
- H2O + Maleamate -> Maleate + Ammonium in the cytosol. Pyrazinamidase (EC 3.5.1.107), encoded by DKZ21_07360.

Fructose and mannose metabolism
- Nicotinamide adenine dinucleotide [cytosol] + D-Sorbitol [default] -> D-Fructose [cytosol] + H+ [cytosol] + Nicotinamide adenine dinucleotide - reduced [cytosol]. D sorbitol dehydrogenase (EC 1.1.1.14, 1.1.1.15), encoded by DKZ21_07260.

PEP-dependent transporter
- Phosphoenolpyruvate [cytosol] + D-Sorbitol [extracellular space] -> Pyruvate [cytosol] + D-Sorbitol 6-phosphate [cytosol]. D-sorbitol transport via PEP:Pyr PTS, encoded by ((lp_3652_missing and lp_3653_missing and lp_3654_missing) or (lp_3618_missing and lp_3619_missing and lp_3620_missing)) and DKZ21_08925 and DKZ21_07150.

Selenoamino acid metabolism
- Reduced dithiothreitol + L-Selenocysteine -> L-Alanine + Oxidized dithiothreitol + H+ + Selenide in the cytosol. selenocysteine lyase, encoded by DKZ21_10550 or DKZ21_02805 or DKZ21_03335.

Transport, Outer Membrane Porin
- Sucrose [extracellular space] <-> Sucrose [default]. Sucrose transport via permease, encoded by DKZ21_06340.

Tryptophan metabolism
- 2-Oxoglutarate + L-Tryptophan <-> L-Glutamate + Indolepyruvate in the cytosol. Tryptophan transaminase (EC 2.6.1.27), encoded by DKZ21_09245 or (DKZ21_09640 or lp_2684_missing).

Polyprenyl Metabolism
- all-trans-Decaprenyl diphosphate + Isopentenyl diphosphate -> Diphosphate + Undecaprenyl diphosphate in the cytosol. undecaprenyl-diphosphate synthase, encoded by DKZ21_07870.